Hyphomicrobium-nitrativorans (paromita98/RECONSTRUCTION-OF-GENOME-SCALE-METABOLIC-MODEL): UMP biosynthesis III
Organism: Hyphomicrobium nitrativorans
7 reactions and 3 genes.

- H2O + 2 ATP + L-Glutamine + H2CO3 => 2 H+ + 2 ADP + Phosphate + L-Glutamate + Carbamoylphosphate in the cytosol. hydrogen-carbonate:L-glutamine amido-ligase (ADP-forming, carbamate-phosphorylating) (EC 6.3.5.5, 2.7.2.9), encoded by NC_022997_1_2199695_2200861 and NC_022997_1_2202576_2205911.
- Carbamoylphosphate + L-Aspartate <=> H+ + Phosphate + N-Carbamoyl-L-aspartate in the cytosol. Carbamoyl-phosphate:L-aspartate carbamoyltransferase (EC 2.1.3.2), no gene assigned.
- H2O + S-Dihydroorotate <=> H+ + N-Carbamoyl-L-aspartate in the cytosol. (S)-Dihydroorotate amidohydrolase (EC 3.5.2.3), no gene assigned.
- PRPP + Orotate => H+ + PPi + Orotidylic acid in the cytosol. Orotidine-5'-phosphate:diphosphate phospho-alpha-D-ribosyl-transferase (EC 2.4.2.10), no gene assigned.
- H+ + Orotidylic acid => CO2 + UMP in the cytosol. orotidine-5'-phosphate carboxy-lyase (UMP-forming) (EC 4.1.1.23), encoded by NC_022997_1_821387_822058.
- NH3 + 2 ATP + H2CO3 => 2 H+ + 2 ADP + Phosphate + Carbamoylphosphate in the cytosol. rxn07456 (EC 6.3.5.5, 2.7.2.9), encoded by NC_022997_1_2199695_2200861 and NC_022997_1_2202576_2205911.
- PRPP + 5-FU => PPi + 5-Fluorouridine monophosphate in the cytosol. 5-fluorouridine monophosphate:diphosphate phospho-alpha-D-ribosyl-transferase (EC 2.4.2.10), no gene assigned.

Genes: NC_022997_1_2199695_2200861, NC_022997_1_2202576_2205911, NC_022997_1_821387_822058